A KEGG organism pathway
Organism: Enterococcus lactis (Prokaryotes > Bacteria > Bacilli > Enterococcus)
Derived from the reference map by orthology, which does not show that the pathway is active here.

[Reaction sequence 1]
1. D-Fructose 6-phosphate => D-Glucosamine 6-phosphate. L-Glutamine + D-Fructose 6-phosphate <=> L-Glutamate + D-Glucosamine 6-phosphate (R00768, EC 2.6.1.16). Catalysed by glutamine---fructose-6-phosphate transaminase (isomerizing): glmS (I4Q40_05495).
2. D-Glucosamine 6-phosphate => alpha-D-Glucosamine 1-phosphate. alpha-D-Glucosamine 1-phosphate <=> D-Glucosamine 6-phosphate (R02060, EC 5.4.2.10). Catalysed by phosphoglucosamine mutase: I4Q40_05480.
3. alpha-D-Glucosamine 1-phosphate => N-Acetyl-alpha-D-glucosamine 1-phosphate. Acetyl-CoA + alpha-D-Glucosamine 1-phosphate <=> CoA + N-Acetyl-alpha-D-glucosamine 1-phosphate (R05332, EC 2.3.1.157). Catalysed by bifunctional UDP-N-acetylglucosamine pyrophosphorylase / glucosamine-1-phosphate N-acetyltransferase: glmU (I4Q40_12405).
4. N-Acetyl-alpha-D-glucosamine 1-phosphate => UDP-N-acetyl-alpha-D-glucosamine. UTP + N-Acetyl-alpha-D-glucosamine 1-phosphate <=> Diphosphate + UDP-N-acetyl-alpha-D-glucosamine (R00416, EC 2.7.7.23). Catalysed by bifunctional UDP-N-acetylglucosamine pyrophosphorylase / glucosamine-1-phosphate N-acetyltransferase: glmU.
5. UDP-N-acetyl-alpha-D-glucosamine => UDP-N-acetyl-3-(1-carboxyvinyl)-D-glucosamine. Phosphoenolpyruvate + UDP-N-acetyl-alpha-D-glucosamine <=> UDP-N-acetyl-3-(1-carboxyvinyl)-D-glucosamine + Orthophosphate (R00660, EC 2.5.1.7). Catalysed by UDP-N-acetylglucosamine 1-carboxyvinyltransferase: murA (I4Q40_04005), I4Q40_10205.
6. UDP-N-acetyl-3-(1-carboxyvinyl)-D-glucosamine => UDP-N-acetylmuramate. UDP-N-acetylmuramate + NAD+ <=> UDP-N-acetyl-3-(1-carboxyvinyl)-D-glucosamine + NADH + H+ (R03191, EC 1.3.1.98). Catalysed by UDP-N-acetylmuramate dehydrogenase: murB (I4Q40_03430). Alternatively: UDP-N-acetylmuramate + NADP+ <=> UDP-N-acetyl-3-(1-carboxyvinyl)-D-glucosamine + NADPH + H+ (R03192, EC 1.3.1.98). Catalysed by UDP-N-acetylmuramate dehydrogenase: murB.

[Reaction sequence 2]
1. D-Glucose 1-phosphate => dTDP-glucose. dTTP + D-Glucose 1-phosphate <=> Diphosphate + dTDP-glucose (R02328, EC 2.7.7.24). Catalysed by glucose-1-phosphate thymidylyltransferase: rfbA (I4Q40_09330).
2. dTDP-glucose => dTDP-4-oxo-6-deoxy-D-glucose. dTDP-glucose <=> dTDP-4-oxo-6-deoxy-D-glucose + H2O (R06513, EC 4.2.1.46). Catalysed by dTDP-glucose 4,6-dehydratase: rfbB (I4Q40_09320).
3. dTDP-4-oxo-6-deoxy-D-glucose <=> dTDP-4-dehydro-beta-L-rhamnose (R06514, EC 5.1.3.13). Catalysed by dTDP-4-dehydrorhamnose 3,5-epimerase: rfbC (I4Q40_09325).
4. dTDP-4-dehydro-beta-L-rhamnose => dTDP-L-rhamnose. dTDP-L-rhamnose + NADP+ <=> dTDP-4-dehydro-beta-L-rhamnose + NADPH + H+ (R02777, EC 1.1.1.133). Catalysed by dTDP-4-dehydrorhamnose reductase: rfbD (I4Q40_09315).

[Reaction sequence 3]
1. alpha-D-Glucose => alpha-D-Glucose 6-phosphate. ATP + alpha-D-Glucose <=> ADP + alpha-D-Glucose 6-phosphate (R01786, EC 2.7.1.2). Catalysed by glucokinase: I4Q40_05070.
2. alpha-D-Glucose 6-phosphate => D-Glucose 1-phosphate. D-Glucose 1-phosphate <=> alpha-D-Glucose 6-phosphate (R00959, EC 5.4.2.2). Catalysed by phosphoglucomutase: I4Q40_04310.
3. D-Glucose 1-phosphate => UDP-glucose. UTP + D-Glucose 1-phosphate <=> Diphosphate + UDP-glucose (R00289, EC 2.7.7.9). Catalysed by UTP--glucose-1-phosphate uridylyltransferase: galU (I4Q40_04180), galU (I4Q40_10615).

[Reaction sequence 4]
1. alpha-D-Galactose => alpha-D-Galactose 1-phosphate. ATP + alpha-D-Galactose <=> ADP + alpha-D-Galactose 1-phosphate (R01092, EC 2.7.1.6). Catalysed by galactokinase: I4Q40_02535.
2. alpha-D-Galactose 1-phosphate => UDP-alpha-D-galactose. UDP-glucose + alpha-D-Galactose 1-phosphate <=> D-Glucose 1-phosphate + UDP-alpha-D-galactose (R00955, EC 2.7.7.12). Catalysed by UDPglucose--hexose-1-phosphate uridylyltransferase: galT (I4Q40_05100).

[Further reactions]
  UDP-N-acetyl-alpha-D-glucosamine => UDP-2-acetamido-4-dehydro-2,6-dideoxyglucose. UDP-N-acetyl-alpha-D-glucosamine <=> UDP-2-acetamido-4-dehydro-2,6-dideoxyglucose + H2O (R10266, EC 4.2.1.135). Catalysed by UDP-N-acetylglucosamine 4,6-dehydratase: I4Q40_04410.
  D-Fructose 6-phosphate <=> D-Mannose 6-phosphate. D-Mannose 6-phosphate <=> D-Fructose 6-phosphate (R00772, EC 5.3.1.8). Catalysed by mannose-6-phosphate isomerase: manA (I4Q40_10980).
  UDP-glucose => UDP-glucuronate. UDP-glucose + H2O + 2 NAD+ <=> UDP-glucuronate + 2 NADH + 2 H+ (R00286, EC 1.1.1.22). Catalysed by UDPglucose 6-dehydrogenase: I4Q40_04450.
  UDP-glucose <=> UDP-alpha-D-galactose (R00291, EC 5.1.3.2). Catalysed by UDP-glucose 4-epimerase: galE (I4Q40_05095), I4Q40_09235.
  alpha-D-Glucose 6-phosphate <=> D-Fructose 6-phosphate (R13199, EC 5.3.1.9). Catalysed by glucose-6-phosphate isomerase: I4Q40_04880.
  D-Fructose => D-Fructose 6-phosphate. ATP + D-Fructose <=> ADP + D-Fructose 6-phosphate (R00760, EC 2.7.1.4). Catalysed by fructokinase: I4Q40_01615, I4Q40_11905.

The pathway described above: Biosynthesis of nucleotide sugars - Enterococcus lactis
KEGG pathway elac01250
Class: Pathway map

[Modules complete in this genome]
  UDP-Glc biosynthesis, Glc => UDP-Glc (M00549)
  UDP-Gal biosynthesis, Gal => UDP-Gal (M00554)
  dTDP-L-Rha biosynthesis, Glc-1P => dTDP-L-Rha (M00793)
  UDP-GlcNAc biosynthesis, prokaryotes, Fru-6P => UDP-GlcNAc (M00909)
  UDP-MurNAc biosynthesis, Fru-6P => UDP-MurNAc (M00995)
